One subsystem of Lactobacillus johnsonii strain UMNLJ95 (Tjmoutinho/Lactobacillus), a genome-scale metabolic model of Lactobacillus johnsonii: 8 reactions and 7 genes.
The model file names no subsystems; reactions are grouped by the subsystem or pathway that their identifiers have in BiGG, VMH, KEGG or MetaCyc, so a group may be only a fragment of its pathway.

reaction | equation | compartment | EC | gene rule | PMID
Nicotinamide amidohydrolase | H2O + Nicotinamide => NH3 + Niacin | cytosol | 3.5.1.19, 3.5.1.4 | 33959_._340_._peg_._252 | -
Nicotinate D-ribonucleotide:diphosphate phosphoribosyltransferase | PPi + Nicotinate ribonucleotide <=> PRPP + Niacin | cytosol | 2.4.2.11 | 33959_._340_._peg_._828 | -
Nicotinate-nucleotide:pyrophosphate phosphoribosyltransferase (carboxylating) | H+ + PRPP + Quinolinate => CO2 + PPi + Nicotinate ribonucleotide | cytosol | 2.4.2.19 | 33959_._340_._peg_._1038 | -
ATP:nicotinamide-nucleotide adenylyltransferase | ATP + Nicotinate ribonucleotide <=> PPi + Deamido-NAD | cytosol | 2.7.7.1, 2.7.7.18 | 33959_._340_._peg_._1170 or 33959_._340_._peg_._1170 | -
deamido-NAD+:ammonia ligase (AMP-forming) | ATP + NH3 + Deamido-NAD => NAD + PPi + AMP + 2 H+ | cytosol | 6.3.1.5, 6.3.5.1 | 33959_._340_._peg_._829 | -
ATP:N-ribosylnicotinamide 5'-phosphotransferase | ATP + N-Ribosylnicotinamide <=> ADP + H+ + Nicotinamide ribonucleotide | cytosol | 2.7.1.22 | 33959_._340_._peg_._143 | -
ATP:nicotinamide-nucleotide adenylyltransferase | ATP + Nicotinamide ribonucleotide <=> NAD + PPi | cytosol | 2.7.7.1, 2.7.7.18 | 33959_._340_._peg_._1170 | -
ATP:NAD+ 2'-phosphotransferase | ATP + NAD <=> NADP + ADP + H+ | cytosol | 2.7.1.23 | 33959_._340_._peg_._1220 | -

Subsystem: Nicotinate and nicotinamide metabolism